Organism: Homo sapiens
Category: Metabolic

Description
A triglyceride (TG, triacylglycerol, TAG, or triacylglyceride) is an ester derived from glycerol and three fatty acids. Triglycerides are the main constituents of body fat in humans and other animals, as well as vegetable fat. They are also present in the blood to enable the bidirectional transference of adipose fat and blood glucose from the liver, and are a major component of human skin oils. (Wikipedia) De novo biosynthesis of triglycerides is also known as the phosphatidic acid pathway, and it is mainly associated with the liver and adipose tissue. All membrane-localized enzymes are coloured dark green in the image. First, dihydroxyacetone phosphate (or glycerone phosphate) from glycolysis is used by the cytosolic enzyme glycerol-3-phosphate dehydrogenase [NAD(+)] to synthesize sn-glycerol 3-phosphate. Second, the mitochondrial outer membrane enzyme glycerol-3-phosphate acyltransferase esterifies an acyl-group to the sn-1 position of sn-glycerol 3-phosphate to form 1-acyl-sn-glycerol 3-phosphate (lysophosphatidic acid or LPA). The next three steps are localized to the endoplasmic reticulum membrane. The enzyme 1-acyl-sn-glycerol-3-phosphate acyltransferase converts LPA into phosphatidic acid (1,2-diacyl-sn-glycerol 3-phosphate) by esterifying an acyl-group to the sn-2 position of the glycerol backbone. Next, magnesium-dependent phosphatidate phosphatase catalyzes the conversion of phosphatidic acid into diacylglycerol. Last, the enzyme diacylglycerol O-acyltransferase synthesizes triacylglycerol from diacylglycerol and a fatty acyl-CoA.

Proteins
Glycerol-3-phosphate acyltransferase 1, mitochondrial (GPAM, Q9HCL2); Glycerol-3-phosphate dehydrogenase [NAD(+)], cytoplasmic (GPD1, P21695); 1-acyl-sn-glycerol-3-phosphate acyltransferase alpha (AGPAT1, Q99943); Diacylglycerol O-acyltransferase 1 (DGAT1, O75907); Phosphatidate phosphatase LPIN1 (LPIN1, Q14693)

Metabolites
Anteisoheneicosanoyl-CoA; Coenzyme A; DG(10:0/12:0/0:0); Decanoyl-CoA; Dihydroxyacetone phosphate; Glycerol 3-phosphate; Hydrogen Ion; LPA(10:0/0:0); Lauroyl-CoA; NAD; NADH; PA(10:0/12:0); Phosphate; TG(10:0/12:0/a-21:0); Water

Reactions
1. NADH + Dihydroxyacetone phosphate + Hydrogen Ion => NAD + Glycerol 3-phosphate; enzyme: Glycerol-3-phosphate dehydrogenase [NAD(+)], cytoplasmic (GPD1)
2. Decanoyl-CoA + Glycerol 3-phosphate => Coenzyme A + LPA(10:0/0:0); enzyme: Glycerol-3-phosphate acyltransferase 1, mitochondrial (GPAM)
3. Lauroyl-CoA + LPA(10:0/0:0) => Coenzyme A + PA(10:0/12:0); enzyme: 1-acyl-sn-glycerol-3-phosphate acyltransferase alpha (AGPAT1)
4. PA(10:0/12:0) + Water => DG(10:0/12:0/0:0) + Phosphate; enzyme: Phosphatidate phosphatase LPIN1 (LPIN1)
5. Anteisoheneicosanoyl-CoA + DG(10:0/12:0/0:0) => Coenzyme A + TG(10:0/12:0/a-21:0); enzyme: Diacylglycerol O-acyltransferase 1 (DGAT1)

Linked pathways
Glycolysis via Dihydroxyacetone phosphate

References
PMID 18238778, PMID 21873652, PMID 16214399, PMID 8944226, PMID 24549054, PMID 7772607, PMID 14702039, PMID 17974005

Pathway: De Novo Triacylglycerol Biosynthesis TG(10:0/12:0/a-21:0) (SMP0031721, PW032620)